Cardiolipin Biosynthesis CL(18:4(6Z,9Z,12Z,15Z)/18:4(6Z,9Z,12Z,15Z)/18:1(9Z)/20:3(11Z,14Z,17Z)) (SMP0660670)

Organism: Rattus norvegicus
Category: Metabolite Pathway / Metabolic

Summary
Cardiolipin (CL) is an important component of the inner mitochondrial membrane where it constitutes about 20% of the total lipid composition. It is essential for the optimal function of numerous enzymes that are involved in mitochondrial energy metabolism (Wikipedia). Cardiolipin biosynthesis occurs mainly in the mitochondria, but there also exists an alternative synthesis route for CDP-diacylglycerol that takes place in the endoplasmic reticulum. This second route may supplement this pathway. All membrane-localized enzymes are coloured dark green in the image. First, dihydroxyacetone phosphate (or glycerone phosphate) from glycolysis is used by the cytosolic enzyme glycerol-3-phosphate dehydrogenase [NAD(+)] to synthesize sn-glycerol 3-phosphate. Second, the mitochondrial outer membrane enzyme glycerol-3-phosphate acyltransferase esterifies an acyl-group to the sn-1 position of sn-glycerol 3-phosphate to form 1-acyl-sn-glycerol 3-phosphate (lysophosphatidic acid or LPA). Third, the enzyme 1-acyl-sn-glycerol-3-phosphate acyltransferase converts LPA into phosphatidic acid (PA or 1,2-diacyl-sn-glycerol 3-phosphate) by esterifying an acyl-group to the sn-2 position of the glycerol backbone. PA is then transferred to the inner mitochondrial membrane to continue cardiolipin synthesis. Fourth, magnesium-dependent phosphatidate cytidylyltransferase catalyzes the conversion of PA into CDP-diacylglycerol. Fifth, CDP-diacylglycerol--glycerol-3-phosphate 3-phosphatidyltransferase synthesizes phosphatidylglycerophosphate (PGP). Sixth, phosphatidylglycerophosphatase and protein-tyrosine phosphatase dephosphorylates PGP to form phosphatidylglycerol (PG). Last, cardiolipin synthase catalyzes the synthesis of cardiolipin by transferring a phosphatidyl group from a second CDP-diacylglycerol to PG. It requires a divalent metal cation cofactor.

References
PMID 15057822, PMID 22673903, PMID 15489334, PMID 15632090